# De Novo Triacylglycerol Biosynthesis TG(16:1(9Z)/18:4(6Z,9Z,12Z,15Z)/22:2(13Z,16Z)) (SMP0021580, PW022455)

Organism: Homo sapiens
Category: Metabolic

## Summary
A triglyceride (TG, triacylglycerol, TAG, or triacylglyceride) is an ester derived from glycerol and three fatty acids. Triglycerides are the main constituents of body fat in humans and other animals, as well as vegetable fat. They are also present in the blood to enable the bidirectional transference of adipose fat and blood glucose from the liver, and are a major component of human skin oils. (Wikipedia) De novo biosynthesis of triglycerides is also known as the phosphatidic acid pathway, and it is mainly associated with the liver and adipose tissue. All membrane-localized enzymes are coloured dark green in the image. First, dihydroxyacetone phosphate (or glycerone phosphate) from glycolysis is used by the cytosolic enzyme glycerol-3-phosphate dehydrogenase [NAD(+)] to synthesize sn-glycerol 3-phosphate. Second, the mitochondrial outer membrane enzyme glycerol-3-phosphate acyltransferase esterifies an acyl-group to the sn-1 position of sn-glycerol 3-phosphate to form 1-acyl-sn-glycerol 3-phosphate (lysophosphatidic acid or LPA). The next three steps are localized to the endoplasmic reticulum membrane. The enzyme 1-acyl-sn-glycerol-3-phosphate acyltransferase converts LPA into phosphatidic acid (1,2-diacyl-sn-glycerol 3-phosphate) by esterifying an acyl-group to the sn-2 position of the glycerol backbone. Next, magnesium-dependent phosphatidate phosphatase catalyzes the conversion of phosphatidic acid into diacylglycerol. Last, the enzyme diacylglycerol O-acyltransferase synthesizes triacylglycerol from diacylglycerol and a fatty acyl-CoA.

## Proteins
Glycerol-3-phosphate acyltransferase 1, mitochondrial (GPAM, Q9HCL2); Glycerol-3-phosphate dehydrogenase [NAD(+)], cytoplasmic (GPD1, P21695); 1-acyl-sn-glycerol-3-phosphate acyltransferase alpha (AGPAT1, Q99943); Diacylglycerol O-acyltransferase 1 (DGAT1, O75907); Phosphatidate phosphatase LPIN1 (LPIN1, Q14693)

## Metabolites
Coenzyme A; DG(16:1(9Z)/18:4(6Z,9Z,12Z,15Z)/0:0); Dihydroxyacetone phosphate; Docosadienoyl-CoA; Glycerol 3-phosphate; Hydrogen Ion; LPA(16:1(9Z)/0:0); NAD; NADH; PA(16:1(9Z)/18:4(6Z,9Z,12Z,15Z)); Palmitoleyl-CoA; Phosphate; Stearidonoyl-CoA; TG(16:1(9Z)/18:4(6Z,9Z,12Z,15Z)/22:2(13Z,16Z)); Water

## Reactions and transport
1. NADH + Dihydroxyacetone phosphate + Hydrogen Ion => NAD + Glycerol 3-phosphate; catalyst: Glycerol-3-phosphate dehydrogenase [NAD(+)], cytoplasmic (GPD1)
2. Palmitoleyl-CoA + Glycerol 3-phosphate => Coenzyme A + LPA(16:1(9Z)/0:0); catalyst: Glycerol-3-phosphate acyltransferase 1, mitochondrial (GPAM)
3. LPA(16:1(9Z)/0:0) + Stearidonoyl-CoA => Coenzyme A + PA(16:1(9Z)/18:4(6Z,9Z,12Z,15Z)); catalyst: 1-acyl-sn-glycerol-3-phosphate acyltransferase alpha (AGPAT1)
4. PA(16:1(9Z)/18:4(6Z,9Z,12Z,15Z)) + Water => DG(16:1(9Z)/18:4(6Z,9Z,12Z,15Z)/0:0) + Phosphate; catalyst: Phosphatidate phosphatase LPIN1 (LPIN1)
5. DG(16:1(9Z)/18:4(6Z,9Z,12Z,15Z)/0:0) + Docosadienoyl-CoA => Coenzyme A + TG(16:1(9Z)/18:4(6Z,9Z,12Z,15Z)/22:2(13Z,16Z)); catalyst: Diacylglycerol O-acyltransferase 1 (DGAT1)

## Linked pathways
Glycolysis via Dihydroxyacetone phosphate

## References
PMID 18238778, PMID 21873652, PMID 16214399, PMID 8944226, PMID 24549054, PMID 7772607, PMID 14702039, PMID 17974005